Terpenoid backbone biosynthesis in an organism or community that the file does not name
Subsystem of SRR9220014.asm1 (Gibbons-Lab/2021_microbiome_course_data), a genome-scale metabolic model of an organism or community that the file does not name. It holds 6 reactions and 4 genes.
The model file names no subsystems; reactions are grouped by the subsystem or pathway that their identifiers have in BiGG, VMH, KEGG or MetaCyc, so a group may be only a fragment of its pathway.

1. MECDPDH4E
   2-C-methyl-D-erythritol 2,4-cyclodiphosphate + Reduced ferredoxin + H+ <=> Oxidized ferredoxin + 1-hydroxy-2-methyl-2-(E)-butenyl 4-diphosphate + H2O  (cytosol)
   Genes: k141_1188_254

2. 1-hydroxy-2-methyl-2-(E)-butenyl 4-diphosphate reductase (dmpp), EC 1.17.1.2
   1-hydroxy-2-methyl-2-(E)-butenyl 4-diphosphate + H+ + NADPH => Dimethylallyl diphosphate + H2O + NADP+  (cytosol)
   Genes: k141_2383_205
   MetaNetX MNXR97525

3. 1-hydroxy-2-methyl-2-(E)-butenyl 4-diphosphate reductase (ipdp), EC 1.17.1.2
   1-hydroxy-2-methyl-2-(E)-butenyl 4-diphosphate + H+ + NADPH => H2O + Isopentenyl diphosphate + NADP+  (cytosol)
   Genes: k141_2383_205
   MetaNetX MNXR100810

4. Geranylgeranyltranstransferase, EC 2.5.1.81
   Geranylgeranyl diphosphate + Isopentenyl diphosphate => All trans Pentaprenyl diphosphate + Diphosphate  (cytosol)
   Genes: k141_1709_80 or k141_2357_73
   Rhea 25694, 25695; KEGG R07475; MetaNetX MNXR100137

5. Trans pentaprenyltranstransferase, EC 2.5.1.-
   Isopentenyl diphosphate + All trans Pentaprenyl diphosphate => All trans Hexaprenyl diphosphate + Diphosphate  (cytosol)
   Genes: k141_1709_80
   Rhea 22632, 22633; KEGG R05613; MetaNetX MNXR103150

6. 2C-methyl-D-erythritol 2,4 cyclodiphosphate dehydratase
   2-C-methyl-D-erythritol 2,4-cyclodiphosphate + NADPH => 1-hydroxy-2-methyl-2-(E)-butenyl 4-diphosphate + H2O + NADP+  (cytosol)
   Genes: k141_1188_254
   MetaNetX MNXR101451

Genes: k141_2383_205, k141_1709_80, k141_2357_73, k141_1188_254